1806053.29 (emmamglass/PATHGENN): Ubiquinone and other terpenoid-quinone biosynthesis
Organism: Corynebacterium diphtheriae bv. mitis
18 reactions and 17 genes.
The model file names no subsystems; reactions are grouped by the subsystem or pathway that their identifiers have in BiGG, VMH, KEGG or MetaCyc, so a group may be only a fragment of its pathway.
Gene identifiers with a prefix, such as msj:MSSAC_3029, appear to be sequence matches in KEGG and can belong to other species.

- 2-Polyprenyl-6-methoxy-1,4-benzoquinone + S-Adenosyl-L-methionine <-> 2-Polyprenyl-3-methyl-6-methoxy-1,4-benzoquinone + S-Adenosyl-homocysteine + H+ in the cytosol. R08774 (EC 2.1.1.201), encoded by msj:MSSAC_3029 or hrr:HZS55_01745 or cdr:CDHC03_0354 or halg:HUG10_04355.
- 2dmmq7 + S-Adenosyl-L-methionine <-> mql7 + S-Adenosyl-homocysteine + H+ in the cytosol. S-Adenosyl-L-Methione:Demethylmenaquinone Methyltransferase (EC 2.1.1.163), encoded by msj:MSSAC_3029 or hrr:HZS55_01745 or cdr:CDHC03_0354 or halg:HUG10_04355.
- Demethylmenaquinol + S-Adenosyl-L-methionine <-> Menaquinol + S-Adenosyl-homocysteine + H+ in the cytosol. S-adenosyl-L-methione:demethylmenaquinol methyltransferase (EC 2.1.1.163), encoded by msj:MSSAC_3029 or hrr:HZS55_01745 or cdr:CDHC03_0354 or halg:HUG10_04355.
- 2-Octaprenyl-3-methyl-5-hydroxy-6-methoxy-1,4-benzoquinone + S-Adenosyl-L-methionine <-> Ubiquinone-8 + S-Adenosyl-homocysteine + 3 H+ in the cytosol. R05614 (EC 2.1.1.64), encoded by chn:A605_06570.
- 2-Octaprenyl-6-hydroxyphenol + S-Adenosyl-L-methionine <-> 2-Octaprenyl-6-methoxyphenol + S-Adenosyl-homocysteine + H+ in the cytosol. S-Adenosyl-L-Methionine:3-(All-Trans-Octaprenyl)Benzene-1,2-Diol 2-O-Methyltransferase (EC 2.1.1.222), encoded by chn:A605_06570.
- 3-Polyprenylcatechol + S-Adenosyl-L-methionine <-> 2-Polyprenyl-6-methoxyphenol + S-Adenosyl-homocysteine + H+ in the cytosol. S-Adenosyl-L-Methionine:3-Polyprenylcatechol 1-O-Methyltransferase; (EC 2.1.1.-, 2.1.1.222), encoded by chn:A605_06570.
- 2-Polyprenyl-3-methyl-5-hydroxy-6-methoxy-1,4-benzoquinone + S-Adenosyl-L-methionine <-> S-Adenosyl-homocysteine + Q in the cytosol. R08781 (EC 2.1.1.114, 2.1.1.64), encoded by chn:A605_06570.
- NADH + H+ + mql7 <-> NAD + Menaquinol in the cytosol. Nadh:Menaquinone Oxidoreductase (EC 1.6.5.2), encoded by emg:BBD33_11400.
- 2-Octaprenyl-6-methoxy-1,4-benzoquinone + S-Adenosyl-L-methionine -> 2-Octaprenyl-3-methyl-6-methoxy-1,4-benzoquinone + S-Adenosyl-homocysteine + H+ in the cytosol. rxn03397_c (EC 2.1.1.201), encoded by msj:MSSAC_3029 or hrr:HZS55_01745 or cdr:CDHC03_0354 or halg:HUG10_04355.
- L-Tyrosine + 2-Oxoglutarate <-> p-hydroxyphenylpyruvate + L-Glutamate in the cytosol. Tyrosine Transaminase (EC 2.6.1.1, 2.6.1.5, 2.6.1.57), encoded by cdi:DIP1565 or cdi:DIP1681 or cdp:CD241_0696 or cdd:CDCE8392_0135.
- Chorismate <-> Isochorismate in the cytosol. Menf (EC 5.4.4.2, 5.4.99.6), encoded by cde:CDHC02_1021.
- 2-Oxoglutarate + H+ + Isochorismate -> 2-Succinyl-5-enolpyruvyl-6-hydroxy-3-cyclohexene-1-carboxylate + CO2 in the cytosol. Sephchc Synthase (EC 2.2.1.9), encoded by cdr:CDHC03_0352.
- SHCHC -> Succinylbenzoate + H2O in the cytosol. (1R,6R)-6-hydroxy-2-succinylcyclohexa-2,4-diene-1-carboxylate hydrolyase (2-succinylbenzoate-forming) (EC 4.2.1.113), encoded by cde:CDHC02_0372.
- Succinylbenzoate + ATP + CoA -> Succinylbenzoyl-CoA + PPi + AMP + H+ in the cytosol. O-Succinylbenzoate:CoA ligase (AMP-forming) (EC 6.2.1.26), encoded by cdi:DIP0420.
- Succinylbenzoyl-CoA + H+ <-> 1,4-Dihydroxy-2-naphthoyl-CoA + H2O in the cytosol. Naphthoate Synthase (EC 4.1.3.36), encoded by cdi:DIP0421.
- H2O + 1,4-Dihydroxy-2-naphthoyl-CoA -> CoA + H+ + 1-4-Dihydroxy-2-naphthoate in the cytosol. 1,4-dihydroxy-2-naphthoyl-CoA hydrolase (EC 3.1.2.28), encoded by cdip:ERS451417_01213.
- 1-4-Dihydroxy-2-naphthoate + Phytyl diphosphate -> Demethylphylloquinone + CO2 + PPi + 2 H+ in the cytosol. rxn04673 (EC 2.5.1.-), encoded by cdd:CDCE8392_0370.
- Demethylphylloquinone + S-Adenosyl-L-methionine -> Vitamin K1 + S-Adenosyl-homocysteine + H+ in the cytosol. rxn04674 (EC 2.1.1.163), encoded by msj:MSSAC_3029 or hrr:HZS55_01745 or cdr:CDHC03_0354 or halg:HUG10_04355.

Genes: msj:MSSAC_3029, hrr:HZS55_01745, cdr:CDHC03_0354, halg:HUG10_04355, cdi:DIP0421, cdi:DIP1565, cdi:DIP1681, cdp:CD241_0696, cdd:CDCE8392_0135, cde:CDHC02_1021, chn:A605_06570, cde:CDHC02_0372, emg:BBD33_11400, cdd:CDCE8392_0370, cdr:CDHC03_0352, cdip:ERS451417_01213, cdi:DIP0420